AGORA2 Escherichia coli KTE171: Folate metabolism
Organism: Escherichia coli KTE171
29 reactions and 32 genes.

1. 4-amino-4-deoxychorismate synthase, EC 2.6.1.85
   chorismate + L-glutamine -> 4-amino-4-deoxychorismate + L-glutamate  (cytosol)
   Genes: 1182738.3.2491_22.peg or 1182738.3.4074_21.peg
   MetaNetX MNXR30623

2. 4-aminobenzoate synthase, EC 4.1.3.38
   4-amino-4-deoxychorismate -> 4-Aminobenzoate + H+ + Pyruvate  (cytosol)
   Genes: 1182738.3.1638.peg
   MetaNetX MNXR467

3. dihydropteroate synthase, EC 2.5.1.15
   2-Amino-4-hydroxy-6-hydroxymethyl-7,8-dihydropteridine + 4-Aminobenzoate -> Dihydropteroate + H2O  (cytosol)
   Genes: (WP_000764731.1 or A31Q_RS03930) or WP_000445231.1
   MetaNetX MNXR1587

4. dihydrofolate synthase, EC 6.3.2.12
   ATP + Dihydropteroate + L-glutamate -> ADP + 7,8-Dihydrofolate + H+ + phosphate  (cytosol)
   Genes: 1182738.3.3056_11_19.peg
   MetaNetX MNXR32670

5. dihydrofolate reductase, EC 1.5.1.3
   7,8-Dihydrofolate + NADP+ <-> Folate + NADPH  (cytosol)
   Genes: A31Q_RS11560 or (A31Q_RS19925 or WP_000624375.1)
   MetaNetX MNXR2269

6. Dihydrofolate Reductase, EC 1.5.1.3
   7,8-Dihydrofolate + H+ + NADPH <-> NADP+ + 5,6,7,8-Tetrahydrofolate  (cytosol)
   Genes: 1182738.3.483_12.peg
   Rhea 15012; KEGG R00939; MetaNetX MNXR97401

7. 5-Formyltetrahydrofolate:L-glutamate N-formiminotransferase
   5-formyltetrahydrofolate(2-) + L-glutamate <-> H+ + N-Formyl-L-glutamate + 5,6,7,8-Tetrahydrofolate  (cytosol)
   Genes: WP_000004473.1 or A31Q_RS03420

8. TetrahydrofolateL-glutamate gamma-ligase (ADP-forming), EC 6.3.2.17
   ATP + L-glutamate + 5,6,7,8-Tetrahydrofolate -> ADP + H+ + phosphate + Tetrahydrofolyl-[Glu](2)  (cytosol)
   Genes: 1182738.3.3056_11_19.peg
   MetaNetX MNXR82872

9. Glutamate formiminotransferase (EC 2.1.2.5) @ Glutamate formyltransferase
   5-Formiminotetrahydrofolate + L-glutamate <-> N-Formimidoyl-L-glutamate + H+ + 5,6,7,8-Tetrahydrofolate  (cytosol)
   Genes: WP_000004473.1 or A31Q_RS03420
   MetaNetX MNXR32839

10. Glycine Cleavage System, EC 2.1.2.10
   Glycine + NAD+ + 5,6,7,8-Tetrahydrofolate -> CO2 + 5,10-Methylenetetrahydrofolate + NADH + Ammonium  (cytosol)
   Genes: A31Q_RS07110 or WP_001028612.1
   MetaNetX MNXR83036

11. methylenetetrahydrofolate reductase NADPH2, EC 1.5.1.20
   5-Methyltetrahydrofolate + NADP+ <-> 2 H+ + 5,10-Methylenetetrahydrofolate + NADPH  (cytosol)
   Genes: A31Q_RS00225 or WP_000007523.1
   MetaNetX MNXR3645

12. Methylenetetrahydrofolate Dehydrogenase (NADP), EC 1.5.1.5
   5,10-Methylenetetrahydrofolate + NADP+ <-> 5,10-Methenyltetrahydrofolate + NADPH  (cytosol)
   Genes: A31Q_RS17455 and A31Q_RS17455
   Rhea 22815; KEGG R01220; MetaNetX MNXR101749

13. aminomethyltransferase
   5-formyltetrahydrofolate(2-) + H+ <-> H2O + 5,10-Methenyltetrahydrofolate  (cytosol)
   Genes: WP_001028612.1 or A31Q_RS07110
   MetaNetX MNXR2272

14. Methenyltetrahydrofolate Cyclohydrolase, EC 3.5.4.9
   H2O + 5,10-Methenyltetrahydrofolate <-> 10-Formyltetrahydrofolate + H+  (cytosol)
   Genes: A31Q_RS17455 and A31Q_RS17455
   Rhea 23703; KEGG R01655; MetaNetX MNXR101748

15. Folylpolyglutamate Synthetase (10Fthf), EC 6.3.2.17
   10-Formyltetrahydrofolate + ATP + 4 L-glutamate -> 10-formyltetrahydrofolate-[Glu](5) + ADP + 3 H2O + H+ + phosphate  (cytosol)
   Genes: A31Q_RS07890 and A31Q_RS07890
   MetaNetX MNXR81305

16. formyltetrahydrofolate deformylase, EC 3.5.1.10
   10-Formyltetrahydrofolate + H2O -> Formate + H+ + 5,6,7,8-Tetrahydrofolate  (cytosol)
   Genes: WP_000555849.1 or A31Q_RS13970
   MetaNetX MNXR2317

17. rxn03005
   N2-Formyl-N1-(5-phospho-D-ribosyl)glycinamide + 2 H+ + 5,6,7,8-Tetrahydrofolate <-> N1-(5-Phospho-D-ribosyl)glycinamide + H2O + 5,10-Methenyltetrahydrofolate  (cytosol)
   Genes: A31Q_RS07110 or WP_001028612.1

18. dihydropteroate synthase, EC 2.5.1.15
   2-Amino-4-hydroxy-6-hydroxymethyl-7,8-dihydropteridine diphosphate + 4-Aminobenzoate -> Dihydropteroate + Diphosphate  (cytosol)
   Genes: 1182738.3.3896.peg
   MetaNetX MNXR69004

19. alkaline phosphatase (Dihydroneopterin), EC 3.1.3.1
   7,8-dihydroneopterin 3-triphosphate(4-) + 3 H2O -> Dihydroneopterin + 2 H+ + 3 phosphate  (cytosol)
   Genes: WP_000814403.1 or A31Q_RS18160
   MetaNetX MNXR603

20. dihydroneopterin aldolase, EC 4.1.2.25
   Dihydroneopterin -> 2-Amino-4-hydroxy-6-hydroxymethyl-7,8-dihydropteridine + glycolaldehyde  (cytosol)
   Genes: 1182738.3.3773_7.peg
   MetaNetX MNXR1567

21. 2-amino-4-hydroxy-6-hydroxymethyldihydropteridine diphosphokinase, EC 2.7.6.3
   2-Amino-4-hydroxy-6-hydroxymethyl-7,8-dihydropteridine + ATP -> 2-Amino-4-hydroxy-6-hydroxymethyl-7,8-dihydropteridine diphosphate + AMP + H+  (cytosol)
   Genes: 1182738.3.579.peg
   MetaNetX MNXR55638

22. Meso-diaminopimelate D-dehydrogenase, EC 1.4.1.16
   meso-2,6-Diaminoheptanedioate + H2O + NADP+ <-> H+ + L-2-Amino-6-oxopimelate + NADPH + Ammonium  (cytosol)
   Genes: 1182738.3.3542.peg
   MetaNetX MNXR93769

23. Dihydroneopterin triphosphate pyrophosphatase, EC 3.6.1.-
   7,8-dihydroneopterin 3-triphosphate(4-) + H2O -> Dihydroneopterin monophosphate + H+ + Diphosphate  (cytosol)
   MetaNetX MNXR1717

24. Dihydroneopterin monophosphate dephosphorylase, EC 3.6.1.-
   Dihydroneopterin monophosphate + H2O -> Dihydroneopterin + phosphate  (cytosol)
   MetaNetX MNXR1716

25. 5-Formethyltetrahydrofolate Cyclo-Ligase, EC 6.3.3.2
   5-formyltetrahydrofolate(2-) + ATP -> ADP + 5,10-Methenyltetrahydrofolate + phosphate  (cytosol)
   Genes: WP_000192748.1 or A31Q_RS05165
   Rhea 10491; KEGG R02301; MetaNetX MNXR99668

26. GTP 7, 8-8, 9-Dihydrolase, EC 3.5.4.16
   GTP + H2O -> Formamidopyrimidine nucleoside triphosphate  (cytosol)
   Genes: A31Q_RS08735 or (A31Q_RS01530 or WP_001065718.1)
   MetaNetX MNXR2834

27. Formamidopyrimidine Nucleoside Triphosphate 7, 8-8, 9-Dihydrolase, EC 3.5.4.16
   Formamidopyrimidine nucleoside triphosphate + H2O -> 2,5-Diaminopyrimidine nucleoside triphosphate + Formate + H+  (cytosol)
   Genes: A31Q_RS08735 or (WP_001065718.1 or A31Q_RS01530)
   MetaNetX MNXR85297

28. GTP 7, 8-8, 9-Dihydrolase, EC 3.5.4.16
   2,5-Diaminopyrimidine nucleoside triphosphate -> 2,5-Diamino-6-(5-triphosphoryl-3,4-trihydroxy-2-oxopentyl)- amino-4-oxopyrimidine  (cytosol)
   Genes: A31Q_RS08735 or (A31Q_RS01530 or WP_001065718.1)
   MetaNetX MNXR74388

29. 2-Amino-4-Hydroxy-6- (Erythro-1, 2, 3-Trihydroxypropyl) Dihydropteridine Triphosphate 7, 8-8, 9-Dihydrolase, EC 3.5.4.16
   7,8-dihydroneopterin 3-triphosphate(4-) + H2O -> 2,5-Diamino-6-(5-triphosphoryl-3,4-trihydroxy-2-oxopentyl)- amino-4-oxopyrimidine  (cytosol)
   Genes: A31Q_RS08735 or (A31Q_RS01530 or WP_001065718.1)
   MetaNetX MNXR74304